SRR9275297.asm1 (Gibbons-Lab/2021_microbiome_course_data): Glyoxylate and dicarboxylate metabolism
Organism: an organism or community that the file does not name
4 reactions and 4 genes.
The model file names no subsystems; reactions are grouped by the subsystem or pathway that their identifiers have in BiGG, VMH, KEGG or MetaCyc, so a group may be only a fragment of its pathway.

1. 2-dehydro-3-deoxy-phosphogluconate aldolase, EC 4.1.3.16, 4.1.3.42
   4 Hydroxy 2 oxoglutarate ⇌ Glyoxylate + Pyruvate  (cytosol)
   Rhea 18169, 18170; KEGG R00470; MetaNetX MNXR97219

2. Glyoxylate oxidase
   Glyoxylate + H2O + NAD+ → 2 H+ + NADH + Oxalate  (cytosol)
   Genes: k141_31_126 or k141_8_17
   MetaNetX MNXR100304

3. Serine-glyoxilate aminotransferase, EC 2.6.1.45
   Glyoxylate + L-Serine ⇌ Glycine + Hydroxypyruvate  (cytosol)
   Rhea 19125, 19126; KEGG R00588; MetaNetX MNXR104361

4. (3R)-3-Hydroxybutanoyl-CoA hydro-lyase, EC 4.2.1.55
   (R)-3-Hydroxybutyryl-CoA ⇌ Crotonoyl-CoA + H2O  (cytosol)
   Genes: k141_15_11 or k141_15_12
   MetaNetX MNXR94890